One subsystem of SRR9220134.asm1 (Gibbons-Lab/2021_microbiome_course_data), a genome-scale metabolic model of an organism or community that the file does not name: 47 reactions and 18 genes.
The model file names no subsystems; reactions are grouped by the subsystem or pathway that their identifiers have in BiGG, VMH, KEGG or MetaCyc, so a group may be only a fragment of its pathway.

1. Adenylate kinase (Inorganic triphosphate), EC 2.7.4.3
   AMP + Inorganic triphosphate <=> ADP + Diphosphate  (cytosol)
   Genes: k141_240_6

2. Adenylate kinase (Inorganic triphosphate)
   AMP + Inorganic triphosphate <=> ADP + Diphosphate  (cytosol)
   Genes: k141_240_6

3. NCAIR synthetase and NCAIR mutase
   5-amino-1-(5-phospho-D-ribosyl)imidazole + ATP + Bicarbonate => 5-amino-1-(5-phospho-D-ribosyl)imidazole-4-carboxylate + ADP + H+ + Phosphate  (cytosol)
   Genes: k141_111_10 and k141_111_11

4. ATP pyridoxal 5'-phosphotransferase
   ATP + Pyridoxamine => ADP + Pyridoxamine 5'-phosphate + H+  (cytosol)
   Genes: k141_230_6

5. Carbamate kinase
   ATP + CO2 + Ammonium => ADP + Carbamoyl phosphate + 2 H+  (cytosol)
   Genes: k141_68_65

6. Aspartate carbamoyltransferase
   L-Aspartate + Carbamoyl phosphate => N-Carbamoyl-L-aspartate + H+ + Phosphate  (cytosol)
   Genes: k141_216_6

7. DTTP cytidine 5'-phosphotransferase
   Cytidine + DTTP <=> CMP + DTDP + H+  (cytosol)
   Genes: k141_172_24

8. CTP synthase  NH3, EC 6.3.4.2
   ATP + Ammonium + UTP => ADP + CTP + 2 H+ + Phosphate  (cytosol)
   Genes: k141_249_96

9. Cytidine kinase (ATP)
   ATP + Cytidine => ADP + CMP + H+  (cytosol)
   Genes: k141_172_24

10. Cytidine kinase (GTP)
   Cytidine + GTP => CMP + GDP + H+  (cytosol)
   Genes: k141_172_24

11. Cytidylate kinase (dCMP,dGTP)
   Cytidine + DGTP <=> CMP + DGDP + H+  (cytosol)
   Genes: k141_172_24

12. DATP cytidine 5'-phosphotransferase
   Cytidine + DATP => CMP + DADP + H+  (cytosol)
   Genes: k141_172_24

13. DATP uridine 5'-phosphotransferase
   DATP + Uridine => DADP + UMP + H+  (cytosol)
   Genes: k141_172_24

14. DCTP cytidine 5'-phosphotransferase
   Cytidine + DCTP => CMP + DCDP + H+  (cytosol)
   Genes: k141_172_24

15. DGTP uridine 5'-phosphotransferase
   DGTP + Uridine => DGDP + UMP + H+  (cytosol)
   Genes: k141_172_24

16. Dihydoorotic acid dehydrogenase NAD
   (S)-Dihydroorotate + NAD+ => H+ + NADH + Orotate  (cytosol)
   Genes: k141_215_181

17. Deoxyribokinase
   ATP + Deoxyribose => 2-Deoxy-D-ribose 5-phosphate + ADP + H+  (cytosol)
   Genes: k141_61_6

18. DTTP uridine 5'-phosphotransferase
   DTTP + Uridine => DTDP + UMP + H+  (cytosol)
   Genes: k141_172_24

19. DUTP cytidine 5'-phosphotransferase
   Cytidine + DUTP => CMP + DUDP + H+  (cytosol)
   Genes: k141_172_24

20. DUTP diphosphatase
   DUTP + H2O => DUMP + Diphosphate + H+  (cytosol)
   Genes: k141_264_26

21. 5'-nucleotidase (dUMP)
   DUMP + H2O => Deoxyuridine + Phosphate  (cytosol)
   Genes: k141_5_46

22. Deoxyuridine phosphorylase
   Deoxyuridine + Phosphate <=> 2-Deoxy-D-ribose 1-phosphate + Uracil  (cytosol)
   Genes: k141_140_28 or k141_140_30

23. Purine-nucleoside phosphorylase (Deoxyadenosine)
   Deoxyadenosine + Phosphate <=> 2-Deoxy-D-ribose 1-phosphate + Adenine  (cytosol)
   Genes: k141_140_28

24. Purine-nucleoside phosphorylase (Deoxyguanosine)
   Deoxyguanosine + Phosphate <=> 2-Deoxy-D-ribose 1-phosphate + Guanine  (cytosol)
   Genes: k141_140_28

25. Purine-nucleoside phosphorylase (Deoxyinosine)
   Deoxyinosine + Phosphate <=> 2-Deoxy-D-ribose 1-phosphate + Hypoxanthine  (cytosol)
   Genes: k141_140_28

26. Purine-nucleoside phosphorylase (Inosine)
   Inosine + Phosphate <=> Hypoxanthine + Alpha-D-Ribose 1-phosphate  (cytosol)
   Genes: k141_140_28

27. Purine-nucleoside phosphorylase (Adenosine)
   Adenosine + Phosphate <=> Adenine + Alpha-D-Ribose 1-phosphate  (cytosol)
   Genes: k141_140_28

28. Purine-nucleoside phosphorylase (Xanthosine)
   Phosphate + Xanthosine <=> Alpha-D-Ribose 1-phosphate + Xanthine  (cytosol)
   Genes: k141_140_28

29. Pyrimidine-nucleoside phosphorylase (cytosine)
   Cytidine + Phosphate <=> Cytosine + Alpha-D-Ribose 1-phosphate  (cytosol)
   Genes: k141_140_30

30. DUTP uridine 5'-phosphotransferase
   DUTP + Uridine => DUDP + UMP + H+  (cytosol)
   Genes: k141_172_24

31. Glutamyl-tRNA synthetase
   ATP + L-Glutamate + TRNA (Glu) => AMP + L-Glutamyl-tRNA(Glu) + Diphosphate  (cytosol)
   Genes: k141_173_1

32. 5-Methylcytosine aminohydrolase, EC 3.5.4.1
   5-Methylcytosine + H2O + H+ => Ammonium + Thymine  (cytosol)
   Genes: k141_257_40

33. Nucleoside triphosphate pyrophosphorylase (ditp)
   DITP(4-) + H2O => DIMP C10H12N4O7P + Diphosphate + H+  (cytosol)
   Genes: k141_13_19

34. Nucleoside triphosphate pyrophosphorylase (xtp)
   H2O + XTP => Diphosphate + Xanthosine 5'-phosphate + H+  (cytosol)
   Genes: k141_13_19

35. Nucleoside triphosphate pyrophosphorylase (dgtp)
   DGTP + H2O => DGMP + Diphosphate + H+  (cytosol)
   Genes: k141_13_19

36. Nucleoside triphosphate pyrophosphorylase (gtp)
   GTP + H2O => GMP + Diphosphate + H+  (cytosol)
   Genes: k141_13_19

37. Nucleoside triphosphate pyrophosphorylase (utp)
   H2O + UTP => Diphosphate + UMP + H+  (cytosol)
   Genes: k141_13_19

38. Nucleoside triphosphate pyrophosphorylase (itp)
   H2O + ITP => IMP + Diphosphate + H+  (cytosol)
   Genes: k141_13_19

39. Purine-nucleoside phosphorylase (Guanosine)
   Guanosine + Phosphate => Guanine + Alpha-D-Ribose 1-phosphate  (cytosol)
   Genes: k141_140_28

40. Pyrimidine-nucleoside phosphorylase (uracil)
   Phosphate + Uridine => Alpha-D-Ribose 1-phosphate + Uracil  (cytosol)
   Genes: k141_140_30

41. UTP cytidine 5'-phosphotransferase
   Cytidine + UTP => CMP + UDP + H+  (cytosol)
   Genes: k141_172_24

42. DCTP uridine 5'-phosphotransferase
   DCTP + Uridine => DCDP + UMP + H+  (cytosol)
   Genes: k141_172_24

43. UTP uridine 5'-phosphotransferase
   Uridine + UTP => UDP + UMP + H+  (cytosol)
   Genes: k141_172_24

44. Uridine kinase (ATP:Uridine)
   ATP + Uridine => ADP + UMP + H+  (cytosol)
   Genes: k141_172_24

45. Uridine kinase (GTP:Uridine)
   GTP + Uridine => GDP + UMP + H+  (cytosol)
   Genes: k141_172_24

46. Uridine kinase (ITP:Uridine)
   ITP + Uridine => IDP + UMP + H+  (cytosol)
   Genes: k141_172_24

47. ITP cytidine 5'-phosphotransferase
   Cytidine + ITP => CMP + IDP + H+  (cytosol)
   Genes: k141_15_2

Subsystem: Nucleotide Metabolism